Synthesis and degradation of ketone bodies in an organism or community that the file does not name
Subsystem of M_xanthus_V4_efflux_P_B_subtilis (BondonMickael/M_xanthus-E_coli-Predation), a genome-scale metabolic model of an organism or community that the file does not name. It holds 4 reactions and 7 genes.
The model file names no subsystems; reactions are grouped by the subsystem or pathway that their identifiers have in BiGG, VMH, KEGG or MetaCyc, so a group may be only a fragment of its pathway.

- CoA + H+ + HMG-CoA <-> Acetoacetyl-CoA + Acetyl-CoA + H2O in the cytosol. acetyl-CoA:acetoacetyl-CoA C-acetyltransferase (thioester-hydrolysing, carboxymethyl-forming) [c] (EC 2.3.3.10, 4.1.3.5), encoded by MXAN_5282 and MXAN_3945 and MXAN_4267.
- Acetoacetate + Succinyl-CoA <-> Acetoacetyl-CoA + Succinate in the cytosol. succinyl-CoA:acetoacetate CoA-transferase [c] (EC 2.8.3.5), encoded by MXAN_3789.
- (R)-3-Hydroxybutanoate + NAD <-> Acetoacetate + H+ + NADH in the cytosol. (R)-3-Hydroxybutanoate:NAD+ oxidoreductase (EC 1.1.1.30), encoded by MXAN_1754 and MXAN_1416.
- HMG-CoA -> Acetoacetate + Acetyl-CoA in the cytosol. (S)-3-hydroxy-3-methylglutaryl-CoA acetoacetate-lyase (acetyl-CoA-forming) [c] (EC 4.1.3.4), encoded by MXAN_3753.

Genes: MXAN_5282, MXAN_3945, MXAN_4267, MXAN_3789, MXAN_1754, MXAN_1416, MXAN_3753